Path2Models BMID000000142036: Fatty acid degradation
Organism: Danio rerio
34 reactions and 46 genes.
The model assigns no subsystems; reactions are grouped by the KEGG pathway of their KEGG reaction, so a group may be only a fragment of its pathway. Arrows are two-way because the pipeline did not curate directions.

- CoA + 3-oxopalmitoyl-CoA(4-) ⇌ acetyl-CoA(4-) + myristoyl-CoA(4-) in the intracellular. myristoyl-CoA:acetylCoA C-myristoyltransferase (EC 2.3.1.155, 2.3.1.16, 2.3.1.9), encoded by hadhb or acaa2 or acaa1.
- CoA + 3-oxotetradecanoyl-CoA ⇌ acetyl-CoA(4-) + lauroyl-CoA(4-) in the intracellular. Lauroyl-CoA:acetyl-CoA C-acyltransferase (EC 2.3.1.155, 2.3.1.16, 2.3.1.9), encoded by hadhb or acaa2 or acaa1.
- CoA + 3-oxolauroyl-CoA ⇌ acetyl-CoA(4-) + decanoyl-CoA in the intracellular. Decanoyl-CoA:acetyl-CoA C-acyltransferase (EC 2.3.1.155, 2.3.1.16, 2.3.1.9), encoded by hadhb or acaa2 or acaa1.
- CoA + 3-oxodecanoyl-CoA ⇌ acetyl-CoA(4-) + octanoyl-CoA(4-) in the intracellular. Octanoyl-CoA:acetyl-CoA C-acyltransferase (EC 2.3.1.155, 2.3.1.16, 2.3.1.9), encoded by hadhb or acaa2 or acaa1.
- CoA + 3-oxooctanoyl-CoA ⇌ acetyl-CoA(4-) + hexanoyl-CoA in the intracellular. Hexanoyl-CoA:acetyl-CoA C-acyltransferase (EC 2.3.1.155, 2.3.1.16, 2.3.1.9), encoded by hadhb or acaa2 or acaa1.
- CoA + 3-oxohexanoyl-CoA ⇌ acetyl-CoA(4-) + butanoyl-CoA in the intracellular. butanoyl-CoA:acetyl-CoA C-butanoyltransferase (EC 2.3.1.155, 2.3.1.16, 2.3.1.9), encoded by hadhb or acaa2 or acat2 or acat1 or acaa1.
- CoA + acetoacetyl-CoA(4-) ⇌ 2 acetyl-CoA(4-) in the intracellular. Acetyl-CoA:acetyl-CoA C-acetyltransferase (EC 2.3.1.16, 2.3.1.9), encoded by acat2 or acat1.
- H(+) + crotonoyl-CoA(4-) + FADH2 ⇌ H(+) + butanoyl-CoA + FAD in the intracellular. Butanoyl-CoA:oxygen 2-oxidoreductase (EC 1.3.3.6, 1.3.8.1, 1.3.8.7, 1.3.99.-, 1.3.99.2, 1.3.99.3), encoded by acads or acadm or acox3 or acox1.
- H(+) + FADH2 + trans-hex-2-enoyl-CoA ⇌ H(+) + hexanoyl-CoA + FAD in the intracellular. Hexanoyl-CoA:(acceptor) 2,3-oxidoreductase (EC 1.3.3.6, 1.3.8.1, 1.3.8.7, 1.3.8.8, 1.3.99.-, 1.3.99.13, 1.3.99.2, 1.3.99.3), encoded by acads or acadm or acadl or acox3 or acox1 or mecr.
- H(+) + octanoyl-CoA(4-) + FAD ⇌ H(+) + FADH2 + trans-oct-2-enoyl-CoA in the intracellular. Octanoyl-CoA:oxygen 2-oxidoreductase (EC 1.3.3.6, 1.3.8.7, 1.3.8.8, 1.3.99.-, 1.3.99.13, 1.3.99.3), encoded by acadm or acadl or acox3 or acox1 or mecr.
- H2O + trans-oct-2-enoyl-CoA ⇌ (S)-3-hydroxyoctanoyl-CoA in the intracellular. (S)-Hydroxyoctanoyl-CoA hydro-lyase (EC 4.2.1.17, 4.2.1.74), encoded by echs1 or hadhaa or hadhab or ehhadh.
- H(+) + NADH(2-) + 3-oxooctanoyl-CoA ⇌ (S)-3-hydroxyoctanoyl-CoA + NAD(+) in the intracellular. (S)-hydroxyoctanoyl-CoA:NAD+ oxidoreductase (EC 1.1.1.211, 1.1.1.35), encoded by hadhaa or hadhab or hadh or ehhadh.
- H(+) + NADH(2-) + 3-oxopalmitoyl-CoA(4-) ⇌ NAD(+) + (S)-3-hydroxypalmitoyl-CoA in the intracellular. (S)-3-Hydroxyhexadecanoyl-CoA:NAD+ oxidoreductase (EC 1.1.1.211, 1.1.1.35), encoded by hadhaa or hadhab or ehhadh or hadh.
- H2O + (E)-hexadec-2-enoyl-CoA ⇌ (S)-3-hydroxypalmitoyl-CoA in the intracellular. (S)-3-Hydroxyhexadecanoyl-CoA hydro-lyase (EC 4.2.1.17, 4.2.1.74), encoded by echs1 or hadhaa or hadhab or ehhadh.
- H(+) + NADH(2-) + 3-oxotetradecanoyl-CoA ⇌ (S)-3-hydroxytetradecanoyl-CoA + NAD(+) in the intracellular. (S)-3-Hydroxytetradecanoyl-CoA:NAD+ oxidoreductase (EC 1.1.1.211, 1.1.1.35), encoded by hadhaa or hadhab or ehhadh or hadh.
- H2O + trans-tetradec-2-enoyl-CoA ⇌ (S)-3-hydroxytetradecanoyl-CoA in the intracellular. (S)-3-Hydroxytetradecanoyl-CoA hydro-lyase (EC 4.2.1.17, 4.2.1.74), encoded by echs1 or hadhaa or hadhab or ehhadh.
- H(+) + NADH(2-) + 3-oxolauroyl-CoA ⇌ (S)-3-hydroxylauroyl-CoA + NAD(+) in the intracellular. (S)-3-hydroxydodecanoyl-CoA:NAD+ oxidoreductase (EC 1.1.1.211, 1.1.1.35), encoded by hadhaa or hadhab or ehhadh or hadh.
- H2O + trans-dodec-2-enoyl-CoA(4-) ⇌ (S)-3-hydroxylauroyl-CoA in the intracellular. (S)-3-Hydroxydodecanoyl-CoA hydro-lyase (EC 4.2.1.17, 4.2.1.74), encoded by echs1 or hadhaa or hadhab or ehhadh.
- H(+) + NADH(2-) + 3-oxodecanoyl-CoA ⇌ (S)-3-hydroxydecanoyl-CoA + NAD(+) in the intracellular. (S)-hydroxydecanoyl-CoA:NAD+ oxidoreductase (EC 1.1.1.211, 1.1.1.35), encoded by hadhaa or hadhab or hadh or ehhadh.
- H2O + trans-dec-2-enoyl-CoA ⇌ (S)-3-hydroxydecanoyl-CoA in the intracellular. (S)-Hydroxydecanoyl-CoA hydro-lyase (EC 4.2.1.17, 4.2.1.74), encoded by echs1 or hadhaa or hadhab or ehhadh.
- H(+) + NADH(2-) + 3-oxohexanoyl-CoA ⇌ (S)-3-hydroxyhexanoyl-CoA + NAD(+) in the intracellular. (S)-hydroxyhexanoyl-CoA:NAD+ oxidoreductase (EC 1.1.1.211, 1.1.1.35), encoded by hadhaa or hadhab or hadh or ehhadh.
- H2O + trans-hex-2-enoyl-CoA ⇌ (S)-3-hydroxyhexanoyl-CoA in the intracellular. (S)-Hydroxyhexanoyl-CoA hydro-lyase (EC 4.2.1.-, 4.2.1.17, 4.2.1.74), encoded by echs1 or hadhaa or hadhab or ehhadh.
- H(+) + NADH(2-) + acetoacetyl-CoA(4-) ⇌ (S)-3-hydroxybutanoyl-CoA(4-) + NAD(+) in the intracellular. (S)-3-Hydroxybutanoyl-CoA:NAD+ oxidoreductase (EC 1.1.1.157, 1.1.1.211, 1.1.1.35), encoded by ehhadh or hadh.
- H2O + crotonoyl-CoA(4-) ⇌ (S)-3-hydroxybutanoyl-CoA(4-) in the intracellular. (S)-3-Hydroxybutanoyl-CoA hydro-lyase (EC 4.2.1.-, 4.2.1.116, 4.2.1.17, 4.2.1.55), encoded by ehhadh or echs1 or hadhaa or hadhab.
- H(+) + NADH(2-) + aldehyde ⇌ NAD(+) + a primary alcohol in the intracellular. primary_alcohol:NAD+ oxidoreductase (EC 1.1.1.1, 1.1.1.71), encoded by adh5.
- H2O + aldehyde + NAD(+) ⇌ 2 H(+) + NADH(2-) + fatty acid anion in the intracellular. Aldehyde:NAD+ oxidoreductase (EC 1.2.1.3, 1.2.1.5), encoded by aldh9a1a.1 or 100332355 or aldh3a2a or aldh7a1 or aldh2.2 or aldh2.1 or aldh9a1b.
- H(+) + FADH2 + trans-dec-2-enoyl-CoA ⇌ H(+) + decanoyl-CoA + FAD in the intracellular. Decanoyl-CoA:(acceptor) 2,3-oxidoreductase (EC 1.3.3.6, 1.3.8.7, 1.3.8.8, 1.3.99.-, 1.3.99.13, 1.3.99.3), encoded by acadm or acadl or acox3 or acox1 or mecr.
- H(+) + lauroyl-CoA(4-) + FAD ⇌ H(+) + FADH2 + trans-dodec-2-enoyl-CoA(4-) in the intracellular. Lauroyl-CoA:(acceptor) 2,3-oxidoreductase (EC 1.3.3.6, 1.3.8.7, 1.3.8.8, 1.3.99.-, 1.3.99.13, 1.3.99.3), encoded by acadm or acadl or acox3 or acox1 or mecr.
- H(+) + myristoyl-CoA(4-) + FAD ⇌ H(+) + FADH2 + trans-tetradec-2-enoyl-CoA in the intracellular. Tetradecanoyl-CoA:(acceptor) 2,3-oxidoreductase (EC 1.3.3.6, 1.3.8.7, 1.3.8.8, 1.3.8.9, 1.3.99.-, 1.3.99.13, 1.3.99.3), encoded by acadm or acadl or acox3 or acox1 or acadvl or mecr.
- trans,cis-Lauro-2,6-dienoyl-CoA ⇌ cis,cis-3,6-Dodecadienoyl-CoA in the intracellular. cis,cis-3,6-Dodecadienoyl-CoA delta3-cis-delta2-trans-isomerase (EC 5.3.3.8), encoded by ehhadh or eci2.
- H(+) + CO(2) + crotonoyl-CoA(4-) + FADH2 ⇌ 2 H(+) + glutaryl-CoA(5-) + FAD in the intracellular. Glutaryl-CoA:(acceptor) 2,3-oxidoreductase (decarboxylating) (EC 1.3.8.6, 1.3.99.7), encoded by gcdha.
- H(+) + palmitoyl-CoA + FAD ⇌ H(+) + FADH2 + (E)-hexadec-2-enoyl-CoA in the intracellular. Palmitoyl-CoA:oxygen 2-oxidoreductase (EC 1.3.3.6, 1.3.8.7, 1.3.8.8, 1.3.8.9, 1.3.99.-, 1.3.99.13, 1.3.99.3), encoded by acadm or acadl or acox3 or acox1 or acadvl or mecr.
- diphosphate(3-) + AMP + palmitoyl-CoA ⇌ palmitate + CoA + ATP in the intracellular. Palmitate:CoA ligase (AMP-forming) (EC 6.2.1.12, 6.2.1.3), encoded by acsbg1 or acsl4b or acsbg2 or acsl4a or acsl1b or acsl5 or acsl1a or acsl3b or acsl6 or acsl3a or ppt2b or ppt2a.5 or ppt2a.2 or ppt2a.1 or ppt2a.4 or ppt1 or ppt2a.1.
- (R)-carnitine + palmitoyl-CoA ⇌ CoA + (S)-palmitoylcarnitine in the intracellular. Palmitoyl-CoA:L-carnitine O-palmitoyltransferase (EC 2.3.1.21), encoded by cpt2 or cpt1aa or cpt1ab.